One subsystem of bin42.fa_assembly.RAST.mdl (vicru93/Community-scale-metabolic-modelling-in-AD), a genome-scale metabolic model of an organism or community that the file does not name: 3 reactions and 4 genes.
The model file names no subsystems; reactions are grouped by the subsystem or pathway that their identifiers have in BiGG, VMH, KEGG or MetaCyc, so a group may be only a fragment of its pathway.

- L-Alanine <-> D-Alanine in the cytosol. alanine racemase (EC 5.1.1.1), encoded by bin42.fa_assembly.RAST.CDS.430 and bin42.fa_assembly.RAST.CDS.430_mRNA.
- ATP + 2 D-Alanine -> ADP + Phosphate + H+ + Ala-Ala in the cytosol. D-AlanineD-Alanine ligase (ADP-forming) (EC 6.3.2.4), encoded by bin42.fa_assembly.RAST.CDS.1087_mRNA and bin42.fa_assembly.RAST.CDS.1087.
- Pyruvate [extracellular space] + H+ [extracellular space] <-> Pyruvate [cytosol] + H+ [cytosol]. pyruvate reversible transport via proton symport, no gene assigned.

Genes: bin42.fa_assembly.RAST.CDS.430, bin42.fa_assembly.RAST.CDS.430_mRNA, bin42.fa_assembly.RAST.CDS.1087_mRNA, bin42.fa_assembly.RAST.CDS.1087

Subsystem: D-Alanine metabolism